A KEGG organism pathway
Organism: Caldicellulosiruptor naganoensis (Prokaryotes > Bacteria > other Bacillota > Caldicellulosiruptor)
The steps and any description are KEGG's general ones. This genome's genes are matched to them by orthology.
Only part of this genome's gene assignments is listed here.

Reaction sequence 1
1) Pyruvate => (S)-2-Acetolactate. (S)-2-Acetolactate + CO2 <=> 2 Pyruvate (R00226, EC 2.2.1.6). Catalysed by acetolactate synthase I/II/III large subunit: ilvB (OTJ99_002013), ilvB (OTJ99_002133); acetolactate synthase I/III small subunit: ilvN (OTJ99_002132).
2) (S)-2-Acetolactate <=> 3-Hydroxy-3-methyl-2-oxobutanoic acid (R05071, EC 1.1.1.86). Catalysed by ketol-acid reductoisomerase: ilvC (OTJ99_002131).
3) 3-Hydroxy-3-methyl-2-oxobutanoic acid => (R)-2,3-Dihydroxy-3-methylbutanoate. (R)-2,3-Dihydroxy-3-methylbutanoate + NADP+ <=> 3-Hydroxy-3-methyl-2-oxobutanoic acid + NADPH + H+ (R04440, EC 1.1.1.86). Catalysed by ketol-acid reductoisomerase: ilvC.
  Alternative to steps 2-3: (S)-2-Acetolactate => (R)-2,3-Dihydroxy-3-methylbutanoate. (R)-2,3-Dihydroxy-3-methylbutanoate + NADP+ <=> (S)-2-Acetolactate + NADPH + H+ (R04439, EC 1.1.1.86). Catalysed by ketol-acid reductoisomerase: ilvC.
4) (R)-2,3-Dihydroxy-3-methylbutanoate => 3-Methyl-2-oxobutanoic acid. (R)-2,3-Dihydroxy-3-methylbutanoate <=> 3-Methyl-2-oxobutanoic acid + H2O (R04441, EC 4.2.1.9). Catalysed by dihydroxy-acid dehydratase: ilvD (OTJ99_002014).
5) 3-Methyl-2-oxobutanoic acid <=> L-Valine. L-Valine + 2-Oxoglutarate <=> 3-Methyl-2-oxobutanoic acid + L-Glutamate (R01214, EC 2.6.1.42). Catalysed by branched-chain amino acid aminotransferase: ilvE (OTJ99_002015).
6) New starting compound: 2-Oxobutanoate => (S)-2-Aceto-2-hydroxybutanoate. Pyruvate + 2-Oxobutanoate <=> (S)-2-Aceto-2-hydroxybutanoate + CO2 (R08648, EC 2.2.1.6). Catalysed by acetolactate synthase I/II/III large subunit: ilvB; acetolactate synthase I/III small subunit: ilvN.
7) (S)-2-Aceto-2-hydroxybutanoate <=> (R)-3-Hydroxy-3-methyl-2-oxopentanoate (R05069, EC 1.1.1.86). Catalysed by ketol-acid reductoisomerase: ilvC.
8) (R)-3-Hydroxy-3-methyl-2-oxopentanoate => (R)-2,3-Dihydroxy-3-methylpentanoate. (R)-2,3-Dihydroxy-3-methylpentanoate + NADP+ <=> (R)-3-Hydroxy-3-methyl-2-oxopentanoate + NADPH + H+ (R05068, EC 1.1.1.86). Catalysed by ketol-acid reductoisomerase: ilvC.
9) (R)-2,3-Dihydroxy-3-methylpentanoate => (S)-3-Methyl-2-oxopentanoic acid. (R)-2,3-Dihydroxy-3-methylpentanoate <=> (S)-3-Methyl-2-oxopentanoic acid + H2O (R05070, EC 4.2.1.9). Catalysed by dihydroxy-acid dehydratase: ilvD.
10) (S)-3-Methyl-2-oxopentanoic acid <=> L-Isoleucine. L-Isoleucine + 2-Oxoglutarate <=> (S)-3-Methyl-2-oxopentanoic acid + L-Glutamate (R02199, EC 2.6.1.42). Catalysed by branched-chain amino acid aminotransferase: ilvE.

Reaction sequence 2
1) Oxaloacetate + Acetyl-CoA => Citrate. Citrate + CoA <=> Acetyl-CoA + H2O + Oxaloacetate (R00351, EC 2.3.3.3). Catalysed by citrate (Re)-synthase: OTJ99_002069, OTJ99_002115, OTJ99_002304.
2) Citrate => Isocitrate. Citrate <=> cis-Aconitate + H2O (R01325, EC 4.2.1.3). Catalysed by aconitate hydratase A / 2-methylisocitrate dehydratase: OTJ99_002111. Then: Isocitrate <=> cis-Aconitate + H2O (R01900, EC 4.2.1.3). Catalysed by aconitate hydratase A / 2-methylisocitrate dehydratase: OTJ99_002111. Alternatively: Citrate <=> Isocitrate (R01324, EC 4.2.1.3). Catalysed by aconitate hydratase A / 2-methylisocitrate dehydratase: OTJ99_002111.
3) Isocitrate => 2-Oxoglutarate. Isocitrate + NAD+ <=> 2-Oxoglutarate + CO2 + NADH + H+ (R00709, EC 1.1.1.41). Catalysed by isocitrate dehydrogenase (NAD+): OTJ99_002110.

Reaction sequence 3
1) 3-Methyl-2-oxobutanoic acid + Acetyl-CoA => alpha-Isopropylmalate. alpha-Isopropylmalate + CoA <=> Acetyl-CoA + 3-Methyl-2-oxobutanoic acid + H2O (R01213, EC 2.3.3.13). Catalysed by 2-isopropylmalate synthase: cimA (OTJ99_002128), OTJ99_002130.
2) alpha-Isopropylmalate => (2R,3S)-3-Isopropylmalate. alpha-Isopropylmalate <=> 2-Isopropylmaleate + H2O (R03968, EC 4.2.1.33). Catalysed by 3-isopropylmalate/(R)-2-methylmalate dehydratase large subunit: leuC (OTJ99_000678); 3-isopropylmalate/(R)-2-methylmalate dehydratase small subunit: leuD (OTJ99_000679). Then: (2R,3S)-3-Isopropylmalate <=> 2-Isopropylmaleate + H2O (R04001, EC 4.2.1.33). Catalysed by 3-isopropylmalate/(R)-2-methylmalate dehydratase large subunit: leuC; 3-isopropylmalate/(R)-2-methylmalate dehydratase small subunit: leuD.
3) (2R,3S)-3-Isopropylmalate => 4-Methyl-2-oxopentanoate. (2R,3S)-3-Isopropylmalate + NAD+ <=> (2S)-2-Isopropyl-3-oxosuccinate + NADH + H+ (R04426, EC 1.1.1.85). Catalysed by 3-isopropylmalate dehydrogenase: leuB (OTJ99_000680). Then: 4-Methyl-2-oxopentanoate + CO2 <=> (2S)-2-Isopropyl-3-oxosuccinate (R01652). Non-enzymatic.

Reaction sequence 4 (genes listed for only part of it)
1) L-Glutamate => N-Acetyl-L-glutamate. Reaction R00259.
2) N-Acetyl-L-glutamate => N-Acetyl-L-glutamate 5-phosphate. ATP + N-Acetyl-L-glutamate <=> ADP + N-Acetyl-L-glutamate 5-phosphate (R02649, EC 2.7.2.8). Catalysed by acetylglutamate kinase: argB (OTJ99_001753).
3) N-Acetyl-L-glutamate 5-phosphate => N-Acetyl-L-glutamate 5-semialdehyde. N-Acetyl-L-glutamate 5-semialdehyde + Orthophosphate + NADP+ <=> N-Acetyl-L-glutamate 5-phosphate + NADPH + H+ (R03443, EC 1.2.1.38). Catalysed by N-acetyl-gamma-glutamyl-phosphate reductase: argC (OTJ99_001752).
4) N-Acetyl-L-glutamate 5-semialdehyde => N-Acetylornithine. N-Acetylornithine + 2-Oxoglutarate <=> N-Acetyl-L-glutamate 5-semialdehyde + L-Glutamate (R02283, EC 2.6.1.11). Catalysed by acetylornithine/N-succinyldiaminopimelate aminotransferase: OTJ99_000874.
5) N-Acetylornithine => L-Ornithine. Reaction R00669 or R02282.

Reaction sequence 5 (genes listed for only part of it)
1) Pyruvate => (R)-2-Methylmalate. Reaction R07399.
2) (R)-2-Methylmalate => 2-Methylmaleate. (R)-2-Methylmalate <=> 2-Methylmaleate + H2O (R03896, EC 4.2.1.35). Catalysed by 3-isopropylmalate/(R)-2-methylmalate dehydratase large subunit: leuC; 3-isopropylmalate/(R)-2-methylmalate dehydratase small subunit: leuD.
3) 2-Methylmaleate => D-erythro-3-Methylmalate. 2-Methylmaleate + H2O <=> D-erythro-3-Methylmalate (R03898, EC 4.2.1.35). Catalysed by 3-isopropylmalate/(R)-2-methylmalate dehydratase large subunit: leuC; 3-isopropylmalate/(R)-2-methylmalate dehydratase small subunit: leuD.
4) D-erythro-3-Methylmalate => 2-Oxobutanoate. 2-Oxobutanoate + CO2 + NADH + H+ <=> D-erythro-3-Methylmalate + NAD+ (R00994, EC 1.1.1.85). Catalysed by 3-isopropylmalate dehydrogenase: leuB.

Further reactions
  L-Aspartate => 4-Phospho-L-aspartate. ATP + L-Aspartate <=> ADP + 4-Phospho-L-aspartate (R00480, EC 2.7.2.4). Catalysed by aspartate kinase: OTJ99_000759.
  4-Phospho-L-aspartate => L-Aspartate 4-semialdehyde. L-Aspartate 4-semialdehyde + Orthophosphate + NADP+ <=> 4-Phospho-L-aspartate + NADPH + H+ (R02291, EC 1.2.1.11). Catalysed by aspartate-semialdehyde dehydrogenase: OTJ99_001700.
  Links 2-Oxoglutarate + L-Phenylalanine and L-Glutamate + Phenylpyruvate. L-Phenylalanine + 2-Oxoglutarate <=> Phenylpyruvate + L-Glutamate (R00694, EC 2.6.1.1). Catalysed by aspartate aminotransferase: OTJ99_001708.
  Links 2-Oxoglutarate + L-Tyrosine and L-Glutamate + 3-(4-Hydroxyphenyl)pyruvate. L-Tyrosine + 2-Oxoglutarate <=> 3-(4-Hydroxyphenyl)pyruvate + L-Glutamate (R00734, EC 2.6.1.1). Catalysed by aspartate aminotransferase: OTJ99_001708.
  2-Oxoglutarate => Succinyl-CoA. 2 Reduced ferredoxin + Succinyl-CoA + CO2 + 2 H+ <=> 2 Oxidized ferredoxin + 2-Oxoglutarate + CoA (R01197, EC 1.2.7.11, 1.2.7.3). Catalysed by 2-oxoglutarate/2-oxoacid ferredoxin oxidoreductase subunit alpha: OTJ99_001733; 2-oxoglutarate/2-oxoacid ferredoxin oxidoreductase subunit beta: OTJ99_001732; 2-oxoglutarate ferredoxin oxidoreductase subunit delta: OTJ99_001734; 2-oxoglutarate ferredoxin oxidoreductase subunit gamma: OTJ99_001731.
  Pyruvate => Acetyl-CoA. 2 Reduced ferredoxin + Acetyl-CoA + CO2 + 2 H+ <=> 2 Oxidized ferredoxin + Pyruvate + CoA (R01196, EC 1.2.7.1, 1.2.7.11). Catalysed by pyruvate ferredoxin oxidoreductase alpha subunit: OTJ99_001020, porA (OTJ99_001814); pyruvate ferredoxin oxidoreductase beta subunit: OTJ99_001813; pyruvate ferredoxin oxidoreductase delta subunit: OTJ99_001815; pyruvate ferredoxin oxidoreductase gamma subunit: OTJ99_001019, OTJ99_001816; 2-oxoglutarate/2-oxoacid ferredoxin oxidoreductase subunit alpha: OTJ99_001733; 2-oxoglutarate/2-oxoacid ferredoxin oxidoreductase subunit beta: OTJ99_001732.
  2-Oxobutanoate => Propanoyl-CoA. 2 Oxidized ferredoxin + 2-Oxobutanoate + CoA <=> 2 Reduced ferredoxin + Propanoyl-CoA + CO2 + 2 H+ (R01199, EC 1.2.7.1). Catalysed by pyruvate ferredoxin oxidoreductase alpha subunit: OTJ99_001020, porA; pyruvate ferredoxin oxidoreductase beta subunit: OTJ99_001813; pyruvate ferredoxin oxidoreductase delta subunit: OTJ99_001815; pyruvate ferredoxin oxidoreductase gamma subunit: OTJ99_001019, OTJ99_001816.
  2-Oxobutanoate <=> (S)-2-Aminobutanoate. (S)-2-Aminobutanoate + 2-Oxoglutarate <=> 2-Oxobutanoate + L-Glutamate (R10991, EC 2.6.1.42). Catalysed by branched-chain amino acid aminotransferase: ilvE.
  Oxaloacetate <=> L-Aspartate. L-Aspartate + 2-Oxoglutarate <=> Oxaloacetate + L-Glutamate (R00355, EC 2.6.1.1). Catalysed by aspartate aminotransferase: OTJ99_001708.
  alpha-Isopropylmalate => (2R,3S)-3-Isopropylmalate. (2R,3S)-3-Isopropylmalate <=> alpha-Isopropylmalate (R10170, EC 4.2.1.33). Catalysed by 3-isopropylmalate/(R)-2-methylmalate dehydratase large subunit: leuC; 3-isopropylmalate/(R)-2-methylmalate dehydratase small subunit: leuD.
  (2R,3S)-3-Isopropylmalate => 4-Methyl-2-oxopentanoate. (2R,3S)-3-Isopropylmalate + NAD+ <=> 4-Methyl-2-oxopentanoate + CO2 + NADH + H+ (R10052, EC 1.1.1.85). Catalysed by 3-isopropylmalate dehydrogenase: leuB.
  4-Methyl-2-oxopentanoate <=> L-Leucine. L-Leucine + 2-Oxoglutarate <=> 4-Methyl-2-oxopentanoate + L-Glutamate (R01090, EC 2.6.1.42). Catalysed by branched-chain amino acid aminotransferase: ilvE.
  2-(2'-Methylthio)ethylmalic acid <=> 3-(2'-Methylthio)ethylmalic acid (R08620, EC 4.2.1.170). Catalysed by 3-isopropylmalate/(R)-2-methylmalate dehydratase large subunit: leuC.
  Links 2-Oxo-5-methylthiopentanoic acid and Homomethionine. 2-Oxo-5-methylthiopentanoic acid + L-Amino acid <=> Homomethionine + 2-Oxo acid (R08622, EC 2.6.1.-). Catalysed by branched-chain amino acid aminotransferase: ilvE.
  2-(3'-Methylthio)propylmalic acid <=> 3-(3'-Methylthio)propylmalic acid (R08624, EC 4.2.1.170). Catalysed by 3-isopropylmalate/(R)-2-methylmalate dehydratase large subunit: leuC.
  Links 2-Oxo-6-methylthiohexanoic acid and Dihomomethionine. 2-Oxo-6-methylthiohexanoic acid + L-Amino acid <=> Dihomomethionine + 2-Oxo acid (R08626, EC 2.6.1.-). Catalysed by branched-chain amino acid aminotransferase: ilvE.
  2-(4'-Methylthio)butylmalic acid <=> 3-(4'-Methylthio)butylmalic acid (R08628, EC 4.2.1.170). Catalysed by 3-isopropylmalate/(R)-2-methylmalate dehydratase large subunit: leuC.
  2-(5'-Methylthio)pentylmalic acid <=> 3-(5'-Methylthio)pentylmalic acid (R08634, EC 4.2.1.170). Catalysed by 3-isopropylmalate/(R)-2-methylmalate dehydratase large subunit: leuC.
  2-(6'-Methylthio)hexylmalic acid <=> 3-(6'-Methylthio)hexylmalic acid (R08641, EC 4.2.1.170). Catalysed by 3-isopropylmalate/(R)-2-methylmalate dehydratase large subunit: leuC.
  2-(7'-Methylthio)heptylmalic acid <=> 3-(7'-Methylthio)heptylmalic acid (R08645, EC 4.2.1.170). Catalysed by 3-isopropylmalate/(R)-2-methylmalate dehydratase large subunit: leuC.

Name of this pathway: 2-Oxocarboxylic acid metabolism - Caldicellulosiruptor naganoensis
KEGG pathway cnag01210
Class: Pathway map

Modules complete in this genome
  Valine/isoleucine biosynthesis, pyruvate => valine / 2-oxobutanoate => isoleucine (M00019)
  Citrate cycle, first carbon oxidation, oxaloacetate => 2-oxoglutarate (M00010)
  Leucine biosynthesis, 2-oxoisovalerate => 2-oxoisocaproate (M00432)
  Pyruvate oxidation, pyruvate => acetyl-CoA (M00307)
